# Streptomycin biosynthesis - Helicobacter pylori SJM180
KEGG pathway hpm00521
Organism: Helicobacter pylori SJM180 (Prokaryotes > Bacteria > Campylobacterota > Helicobacter)
Projected from a reference pathway through KEGG orthologs, so not all of it need apply to this organism.
Class: Metabolism > Biosynthesis of other secondary metabolites

## Reactions
- D-Glucose 1-phosphate <=> D-Glucose 6-phosphate (R08639, EC 5.4.2.2). Catalysed by phosphomannomutase / phosphoglucomutase: HPSJM_06375.
- D-Glucose => D-Glucose 6-phosphate. ATP + D-Glucose <=> ADP + D-Glucose 6-phosphate (R00299, EC 2.7.1.2). Catalysed by glucokinase: glk (HPSJM_05445).
